One subsystem of Flavobacterium_sp._MED217_SEED_model (yw595/SEED), a genome-scale metabolic model of Leeuwenhoekiella blandensis MED217: 6 reactions and 4 genes.
The model file names no subsystems; reactions are grouped by the subsystem or pathway that their identifiers have in BiGG, VMH, KEGG or MetaCyc, so a group may be only a fragment of its pathway.

reaction | equation | compartment | EC | gene rule | PMID
sn-Glycero-3-phosphoethanolamine glycerophosphohydrolase | H2O + Glycerophosphoethanolamine <=> Glycerol-3-phosphate + Aminoethanol | cytosol | 3.1.4.46 | peg.1472 | -
sn-Glycerol-3-phosphate:(acceptor) 2-oxidoreductase | FAD + Glycerol-3-phosphate <=> Glycerone-phosphate + FADH2 | cytosol | 1.1.99.5 | peg.1785 | -
sn-Glycerol-3-phosphate:NADP+ 2-oxidoreductase | NADP + Glycerol-3-phosphate <=> NADPH + H+ + Glycerone-phosphate | cytosol | 1.1.1.94 | peg.65 | -
sn-Glycerol-3-phosphate:NAD+ 2-oxidoreductase | NAD + Glycerol-3-phosphate <=> NADH + H+ + Glycerone-phosphate | cytosol | 1.1.1.8 | peg.65 | -
sn-Glycero-3-phosphocholine glycerophosphohydrolase | H2O + Glycerophosphocholine <=> Glycerol-3-phosphate + Choline | cytosol | 3.1.4.46 | peg.1472 | -
Ethanolamine ammonia-lyase | Aminoethanol => NH3 + Acetaldehyde | cytosol | 4.3.1.7 | peg.3669 | -

Genes: peg.1785, peg.1472, peg.65, peg.3669

Subsystem: Glycerophospholipid metabolism